Glycolysis / Gluconeogenesis in Clostridium sp. CAG:510
Subsystem of 1262816.0 (lanl/friendlyNets), a genome-scale metabolic model of Clostridium sp. CAG:510. It holds 15 reactions and 21 genes.
The model file names no subsystems; reactions are grouped by the subsystem or pathway that their identifiers have in BiGG, VMH, KEGG or MetaCyc, so a group may be only a fragment of its pathway.

reaction | equation | compartment | EC | gene rule | PMID
ATP:oxaloacetate carboxy-lyase (transphosphorylating;phosphoenolpyruvate-forming) | Oxaloacetate + ATP → CO2 + Phosphoenolpyruvate + ADP | cytosol | 4.1.1.49 | CDA69141.1 | -
2-phospho-D-glycerate hydro-lyase (phosphoenolpyruvate-forming) | 2-Phospho-D-glycerate ⇌ H2O + Phosphoenolpyruvate | cytosol | 4.2.1.11 | CDA69722.1 or CDA69530.1 | -
Salicin 6-phosphate glucohydrolase | H2O + Salicin-6P → beta-D-Glucose 6-phosphate + Saligenin | cytosol | 3.2.1.86 | CDA69937.1 or CDA69932.1 | -
beta-D-Glucose 6-phosphate ketol-isomerase | beta-D-Glucose 6-phosphate ⇌ D-fructose-6-phosphate | cytosol | 5.3.1.9 | CDA69303.1 | -
D-Glyceraldehyde-3-phosphate:NAD+ oxidoreductase(phosphorylating) | Glyceraldehyde3-phosphate + NAD + Phosphate ⇌ 1,3-Bisphospho-D-glycerate + NADH + H+ | cytosol | 1.2.1.12, 1.2.1.59 | CDA67881.1 | -
ATP:3-phospho-D-glycerate 1-phosphotransferase | ATP + 3-Phosphoglycerate ⇌ ADP + 1,3-Bisphospho-D-glycerate | cytosol | 2.7.2.3 | CDA67880.1 | -
(S)-Lactate:NAD+ oxidoreductase | NAD + L-Lactate ⇌ NADH + Pyruvate + H+ | cytosol | 1.1.1.27 | CDA67887.1 | -
ATP:pyruvate 2-O-phosphotransferase | ATP + Pyruvate → ADP + Phosphoenolpyruvate + H+ | cytosol | 2.7.1.40 | CDA69344.1 | -
pyruvate:thiamin diphosphate acetaldehydetransferase (decarboxylating) | Pyruvate + TPP + H+ → 2-Hydroxyethyl-ThPP + CO2 | cytosol | 1.2.4.1, 2.2.1.6, 4.1.1.1 | (CDA69527.1 or CDA69528.1) and (CDA69564.1 or CDA69135.1 or CDA69529.1) | -
D-glyceraldehyde-3-phosphate aldose-ketose-isomerase | Glyceraldehyde3-phosphate ⇌ Glycerone-phosphate | cytosol | 5.3.1.1 | CDA67879.1 | -
Arbutin 6-phosphate glucohydrolase | H2O + Arbutin-6P → Quinol + beta-D-Glucose 6-phosphate | cytosol | 3.2.1.86 | CDA69937.1 or CDA69932.1 | -
2-Phospho-D-glycerate 2,3-phosphomutase | 2-Phospho-D-glycerate ⇌ 3-Phosphoglycerate | cytosol | 5.4.2.1, 5.4.2.11, 5.4.2.12 | CDA69332.1 or CDA69723.1 | -
Ethanol:NAD+ oxidoreductase | Ethanol + NAD ⇌ NADH + H+ + Acetaldehyde | cytosol | 1.1.1.1, 1.1.1.71 | CDA68737.1 | -
Acetaldehyde:NAD+ oxidoreductase | H2O + NAD + Acetaldehyde → NADH + Acetate + 2 H+ | cytosol | 1.2.1.3, 1.2.1.5 | CDA68738.1 | -
D-glucose 1-epimerase | D-Glucose ⇌ beta-D-Glucose | cytosol | 5.1.3.3 | CDA67410.1 | -